AGORA2 Helicobacter pylori GAMchJs124i: ROS detoxification
Organism: Helicobacter pylori GAMchJs124i
3 reactions and 6 genes.
Reactions are grouped by the subsystem they have in other AGORA2 strains.

- 2 proton + 2 superoxide -> Hydrogen peroxide + O2 in the cytoplasm. Superoxide Dismutase (EC 1.15.1.1), encoded by HMPREF1434_RS10045.
- Hydrogen peroxide + Reduced thioredoxin -> 2 Water + Oxidized thioredoxin in the cytoplasm. hydrogen peroxide reductase (thioredoxin) (EC 1.11.1.7), encoded by HMPREF1434_RS02670 or HMPREF1434_RS07745.
- 2 Hydrogen peroxide -> 2 Water + O2 in the cytoplasm. Hydrogen-Peroxide:Hydrogen-Peroxide Oxidoreductase Ec:1.11.1.6, encoded by HMPREF1434_RS06340 or WP_001977505.1 or HMPREF1434_RS10120 or HMPREF1434_RS06340 or HMPREF1434_RS10120 or WP_001977505.1.

Genes: HMPREF1434_RS10045, HMPREF1434_RS02670, HMPREF1434_RS07745, HMPREF1434_RS06340, WP_001977505.1, HMPREF1434_RS10120